Glycine, serine and threonine metabolism - Corynebacterium glutamicum R
KEGG pathway cgt00260
Organism: Corynebacterium glutamicum R (Prokaryotes > Bacteria > Actinomycetota > Corynebacterium)
Derived from the reference map by orthology, which does not show that the pathway is active here.
Class: Metabolism > Amino acid metabolism

Serine is derived from 3-phospho-D-glycerate, an intermediate of glycolysis, and glycine is derived from serine. Threonine is an essential amino acid, which animals cannot synthesize. In bacteria and plants, threonine is derived from aspartate.

## Threonine biosynthesis, aspartate => homoserine => threonine (module M00018, complete in this genome)
1) L-Aspartate => 4-Phospho-L-aspartate. ATP + L-Aspartate <=> ADP + 4-Phospho-L-aspartate (R00480, EC 2.7.2.4). Catalysed by aspartate kinase: cgR_0328.
2) 4-Phospho-L-aspartate => L-Aspartate 4-semialdehyde. L-Aspartate 4-semialdehyde + Orthophosphate + NADP+ <=> 4-Phospho-L-aspartate + NADPH + H+ (R02291, EC 1.2.1.11). Catalysed by aspartate-semialdehyde dehydrogenase: cgR_0329.
3) L-Aspartate 4-semialdehyde <=> L-Homoserine. L-Homoserine + NAD+ <=> L-Aspartate 4-semialdehyde + NADH + H+ (R01773, EC 1.1.1.3). Catalysed by homoserine dehydrogenase: cgR_1262. Alternatively: L-Homoserine + NADP+ <=> L-Aspartate 4-semialdehyde + NADPH + H+ (R01775, EC 1.1.1.3). Catalysed by homoserine dehydrogenase: cgR_1262.
4) L-Homoserine => O-Phospho-L-homoserine. ATP + L-Homoserine <=> ADP + O-Phospho-L-homoserine (R01771, EC 2.7.1.39). Catalysed by homoserine kinase: cgR_1263.
5) O-Phospho-L-homoserine => L-Threonine. O-Phospho-L-homoserine + H2O <=> L-Threonine + Orthophosphate (R01466, EC 4.2.3.1). Catalysed by threonine synthase: cgR_2099.

## Serine biosynthesis, glycerate-3P => serine (module M00020, complete in this genome)
1) 3-Phospho-D-glycerate <=> 3-Phosphonooxypyruvate. 3-Phospho-D-glycerate + NAD+ <=> 3-Phosphonooxypyruvate + NADH + H+ (R01513, EC 1.1.1.95). Catalysed by D-3-phosphoglycerate dehydrogenase / 2-oxoglutarate reductase: cgR_1362.
2) 3-Phosphonooxypyruvate <=> O-Phospho-L-serine. O-Phospho-L-serine + 2-Oxoglutarate <=> 3-Phosphonooxypyruvate + L-Glutamate (R04173, EC 2.6.1.52). Catalysed by phosphoserine aminotransferase: cgR_0942.
3) O-Phospho-L-serine => L-Serine. O-Phospho-L-serine + H2O <=> L-Serine + Orthophosphate (R00582, EC 3.1.3.3). Catalysed by phosphoserine phosphatase: cgR_6139.

## Betaine degradation, bacteria, betaine => pyruvate (module M00975, partly present)
1) Betaine => N,N-Dimethylglycine. Reaction R13016. No gene is listed for this step.
2) N,N-Dimethylglycine => Sarcosine. Reaction R01564 or R01565 or R13028. No gene is listed for this step.
3) Sarcosine => Glycine. Sarcosine + H2O + Oxygen <=> Glycine + Formaldehyde + Hydrogen peroxide (R00610, EC 1.5.3.1). Catalysed by sarcosine oxidase: cgR_1629.
4) Glycine <=> L-Serine. 5,10-Methylenetetrahydrofolate + Glycine + H2O <=> Tetrahydrofolate + L-Serine (R00945, EC 2.1.2.1). Catalysed by glycine hydroxymethyltransferase: cgR_1087.
5) L-Serine => Pyruvate. L-Serine <=> Pyruvate + Ammonia (R00220, EC 4.3.1.17, 4.3.1.19). Catalysed by L-serine dehydratase: cgR_1692; threonine dehydratase: cgR_2010.

## Further reactions
Dihydrolipoylprotein => Lipoylprotein. Dihydrolipoylprotein + NAD+ <=> Lipoylprotein + NADH + H+ (R03815, EC 1.8.1.4). Catalysed by dihydrolipoyl dehydrogenase: cgR_0439.
L-Threonine => 2-Oxobutanoate. L-Threonine <=> 2-Oxobutanoate + Ammonia (R00996, EC 4.3.1.19). Catalysed by threonine dehydratase: cgR_2010.
L-Serine => L-Tryptophan. L-Serine + Indoleglycerol phosphate <=> L-Tryptophan + D-Glyceraldehyde 3-phosphate + H2O (R02722, EC 4.2.1.20). Catalysed by tryptophan synthase alpha chain: cgR_2921; tryptophan synthase beta chain: cgR_2920.
D-Glycerate => 2-Phospho-D-glycerate. D-Glycerate + ATP <=> 2-Phospho-D-glycerate + ADP (R08572, EC 2.7.1.165). Catalysed by glycerate 2-kinase: cgR_1965.
2-Phospho-D-glycerate <=> 3-Phospho-D-glycerate (R01518, EC 5.4.2.11). Catalysed by 2,3-bisphosphoglycerate-dependent phosphoglycerate mutase: cgR_0474.

## Modules complete in this genome
Serine biosynthesis, glycerate-3P => serine (M00020)
Threonine biosynthesis, aspartate => homoserine => threonine (M00018)
